Achromobacter xylosoxidans GCA_010815595.1 (cristalzucsd/Achromobacter_xylosoxidans): Tyrosine, Tryptophan, and Phenylalanine Metabolism
Organism: Achromobacter xylosoxidans
22 reactions and 39 genes.
The model file names no subsystems; reactions are grouped by the subsystem or pathway that their identifiers have in BiGG, VMH, KEGG or MetaCyc, so a group may be only a fragment of its pathway.

1. 3-deoxy-D-arabino-heptulosonate 7-phosphate synthetase (DDPA), EC 2.5.1.54
   Phosphoenolpyruvate + D-Erythrose 4-phosphate + H2O -> Phosphate + 2-Dehydro-3-deoxy-D-arabino-heptonate 7-phosphate  (cytoplasm)
   Genes: G_NEV05374__46__1 or G_NEV04732__46__1

2. 3-dehydroquinate synthase (DHQS), EC 4.2.3.4
   2-Dehydro-3-deoxy-D-arabino-heptonate 7-phosphate -> Phosphate + 3-Dehydroquinate  (cytoplasm)
   Genes: G_NEV03490__46__1

3. 3-dehydroquinate dehydratase, irreversible (DHQTi), EC 4.2.1.10
   3-Dehydroquinate -> 3-Dehydroshikimate + H2O  (cytoplasm)
   Genes: G_NEV09189__46__1

4. Shikimate dehydrogenase (SHK3Dr), EC 1.1.1.25, 1.1.1.282
   H+ + 3-Dehydroshikimate + NADPH <-> Shikimate + NADP+  (cytoplasm)
   Genes: G_NEV08203__46__1 or G_NEV08203__46__1 or G_NEV07768__46__1 or G_NEV08322__46__1

5. Shikimate kinase (SHKK), EC 2.7.1.71
   Shikimate + ATP -> H+ + ADP + Shikimate 5-phosphate  (cytoplasm)
   Genes: G_NEV03491__46__1

6. 3-phosphoshikimate 1-carboxyvinyltransferase (PSCVT), EC 2.5.1.19
   Phosphoenolpyruvate + Shikimate 5-phosphate <-> Phosphate + 5-O-(1-Carboxyvinyl)-3-phosphoshikimate  (cytoplasm)
   Genes: G_NEV05236__46__1

7. Chorismate synthase (CHORS), EC 4.2.3.5
   5-O-(1-Carboxyvinyl)-3-phosphoshikimate -> Phosphate + Chorismate  (cytoplasm)
   Genes: G_NEV08589__46__1

8. Anthranilate synthase (ANS), EC 4.1.3.27
   Chorismate + L-Glutamine -> H+ + L-Glutamate + Anthranilate + Pyruvate  (cytoplasm)
   Genes: G_NEV07211__46__1 and (G_NEV07212__46__1 or G_NEV07212__46__1 or G_NEV07212__46__1)

9. Anthranilate phosphoribosyltransferase (ANPRT), EC 2.4.2.18
   Anthranilate + 5-Phospho-alpha-D-ribose 1-diphosphate -> N-(5-Phospho-D-ribosyl)anthranilate + Diphosphate  (cytoplasm)
   Genes: G_NEV07210__46__1

10. Phosphoribosylanthranilate isomerase (irreversible) (PRAIi), EC 5.3.1.24
   N-(5-Phospho-D-ribosyl)anthranilate -> 1-(2-Carboxyphenylamino)-1-deoxy-D-ribulose 5-phosphate  (cytoplasm)
   Genes: G_NEV05062__46__1 or G_NEV05062__46__1

11. Indole-3-glycerol-phosphate synthase (IGPS), EC 4.1.1.48
   H+ + 1-(2-Carboxyphenylamino)-1-deoxy-D-ribulose 5-phosphate -> C'-(3-Indolyl)-glycerol 3-phosphate + H2O + CO2  (cytoplasm)
   Genes: G_NEV07209__46__1

12. Tryptophan synthase (indoleglycerol phosphate) (TRPS3), EC 4.1.2.8, 4.2.1.20
   C'-(3-Indolyl)-glycerol 3-phosphate -> Glyceraldehyde 3-phosphate + Indole  (cytoplasm)
   Genes: (G_NEV07136__46__1 or G_NEV04061__46__1) and (G_NEV04060__46__1 or G_NEV07135__46__1)

13. Tryptophanase (L-tryptophan) (TRPAS2), EC 4.1.99.1
   L-Tryptophan + H2O <-> Ammonium + Indole + Pyruvate  (cytoplasm)
   Genes: G_NEV06608__46__1

14. Tryptophan synthase (indole) (TRPS2), EC 4.2.1.122, 4.2.1.20
   L-Serine + Indole -> L-Tryptophan + H2O  (cytoplasm)
   Genes: (G_NEV04061__46__1 or G_NEV07136__46__1) and (G_NEV04060__46__1 or G_NEV07135__46__1)

15. Tryptophan synthase (indoleglycerol phosphate) (TRPS1), EC 4.2.1.20
   L-Serine + C'-(3-Indolyl)-glycerol 3-phosphate -> Glyceraldehyde 3-phosphate + L-Tryptophan + H2O  (cytoplasm)
   Genes: (G_NEV04061__46__1 or G_NEV07136__46__1) and (G_NEV04060__46__1 or G_NEV07135__46__1)

16. Phenylalanine transaminase (PHETA1), EC 2.6.1.57, 2.6.1.5, 2.6.1.9, 2.6.1.1
   2-Oxoglutarate + L-Phenylalanine <-> Phenylpyruvate + L-Glutamate  (cytoplasm)
   Genes: G_NEV09083__46__1 or G_NEV04686__46__1 or G_NEV08941__46__1 or G_NEV05610__46__1 or G_NEV04339__46__1 or G_NEV04339__46__1 or G_NEV06053__46__1 or G_NEV06881__46__1 or G_NEV08072__46__1 or G_NEV07238__46__1 or G_NEV07238__46__1 or G_NEV04776__46__1 or G_NEV03586__46__1 or G_NEV05234__46__1 or G_NEV06077__46__1 or G_NEV05689__46__1 or G_NEV03908__46__1

17. Tyrosine transaminase (TYRTA), EC 2.6.1.57, 2.6.1.5, 2.6.1.9, 2.6.1.1
   2-Oxoglutarate + L-Tyrosine <-> 3-(4-Hydroxyphenyl)pyruvate + L-Glutamate  (cytoplasm)
   Genes: G_NEV06077__46__1 or G_NEV04938__46__1

18. Prephenate dehydratase (PPNDH), EC 4.2.1.91, 4.2.1.51
   H+ + Prephenate <-> Phenylpyruvate + H2O + CO2  (cytoplasm)
   Genes: G_NEV07522__46__1

19. Chorismate mutase (CHORM), EC 5.4.99.5
   Chorismate -> Prephenate  (cytoplasm)
   Genes: G_NEV05233__46__1

20. Prephenate dehydrogenase (PPND), EC 1.3.1.12
   NAD+ + Prephenate -> 3-(4-Hydroxyphenyl)pyruvate + NADH + CO2  (cytoplasm)
   Genes: G_NEV05235__46__1

21. Quinate dehydrogenase (QUINDH), EC 1.1.1.24, 1.1.1.282
   NAD+ + Quinate -> 2 H+ + 3-Dehydroquinate + NADH  (cytoplasm)
   Genes: G_NEV08322__46__1

22. Quinate dehydrogenase (NADP) (QUINDHyi)
   NADP+ + Quinate -> 2 H+ + 3-Dehydroquinate + NADPH  (cytoplasm)
   Genes: G_NEV08322__46__1

Genes: G_NEV08203__46__1, G_NEV07768__46__1, G_NEV08322__46__1, G_NEV06608__46__1, G_NEV04061__46__1, G_NEV07136__46__1, G_NEV04060__46__1, G_NEV07135__46__1, G_NEV05236__46__1, G_NEV07211__46__1, G_NEV07212__46__1, G_NEV07210__46__1, G_NEV08589__46__1, G_NEV07209__46__1, G_NEV09189__46__1, G_NEV05374__46__1, G_NEV04732__46__1, G_NEV09083__46__1, G_NEV04686__46__1, G_NEV08941__46__1, G_NEV05610__46__1, G_NEV04339__46__1, G_NEV06053__46__1, G_NEV06881__46__1, G_NEV08072__46__1, G_NEV07238__46__1, G_NEV04776__46__1, G_NEV03586__46__1, G_NEV05234__46__1, G_NEV06077__46__1, G_NEV05689__46__1, G_NEV03908__46__1, G_NEV05235__46__1, G_NEV05062__46__1, G_NEV04938__46__1, G_NEV03491__46__1, G_NEV03490__46__1, G_NEV05233__46__1, G_NEV07522__46__1